1309.331 (emmamglass/Bacterial_Pathogens_GENRE_Database), a genome-scale metabolic model of Streptococcus mutans: subsystems with one or two reactions
The model file names no subsystems; reactions are grouped by the subsystem or pathway that their identifiers have in BiGG, VMH, KEGG or MetaCyc, so a group may be only a fragment of its pathway.
The model names genes by KEGG entries, such as rpne:NCTC8284_03738. These are probably homologs, not this organism's own genes.

molybdenum cofactor biosynthesis
- Molybdopterin + ATP ⇌ 5'-O-{[({[(5aR,8R,9aR)-2-amino-4-oxo-6-sulfanyl-7-sulfido-3,5,5a,8,9a,10-hexahydro-4H-pyrano[3,2-g]pteridin-8-yl]methoxy}phosphinato)oxy]phosphinato}adenosine + PPi in the cytosol. ATP:molybdopterin adenylyltransferase (EC 2.7.7.75), encoded by rpne:NCTC8284_03738.
- Molybdate + 5'-O-{[({[(5aR,8R,9aR)-2-amino-4-oxo-6-sulfanyl-7-sulfido-3,5,5a,8,9a,10-hexahydro-4H-pyrano[3,2-g]pteridin-8-yl]methoxy}phosphinato)oxy]phosphinato}adenosine + H+ ⇌ Mo-molybdopterin + H2O + AMP in the cytosol. Adenylyl-Molybdopterin:Molybdate Molybdate Transferase (Amp-Forming) (EC 2.10.1.1), encoded by aai:AARI_04680 or iva:Isova_2221.

Styrene degradation
- Acrylamide + H2O → Acrylate + NH3 in the cytosol. Acrylamidase (EC 3.5.1.4), encoded by fbt:D770_25305 or vei:Veis_0353 or smu:SMU_1218 or lagg:B0E33_10030.
- 3-Vinylcatechol + O2 → 2-Hydroxy-6-oxoocta-2,4,7-trienoate + H+ in the cytosol. rxn03704 (EC 1.13.11.2), encoded by ecas:ECBG_01523.

Ascorbate and aldarate metabolism
- L-Ascorbate + Protein N-pros-phosphohistidine ⇌ L-Ascorbate 6-phosphate + Protein histidine in the cytosol. rxn07486 (EC 2.7.1.69), encoded by smu:SMU_271 or smu:SMU_272 or vpn:A21D_03954 or smu:SMU_270 or blh:BaLi_c05120.
- L-Ascorbate 6-phosphate + H2O ⇌ 3-keto-L-gulonate-6-phosphate in the cytosol. L-ascorbate 6-phosphate lactonase (EC 3.1.1.-), encoded by smu:SMU_290.

Polyketide sugar unit biosynthesis
- dTDP-3-amino-3,4,6-trideoxy-alpha-D-glucose + 2 S-Adenosyl-L-methionine → dTDP-alpha-D-desosamine + 2 S-Adenosyl-homocysteine + 2 H+ in the cytosol. S-Adenosyl-L-Methionine:Dtdp-3-Amino-3,4,6-Trideoxy-Alpha-D-Glucopyranose 3-N,N-Dimethyltransferase (EC 2.1.1.234), encoded by sen:SACE_0718.

Chloroalkane and chloroalkene degradation
- cis-3-Chloro-2-propene-1-ol + NAD ⇌ cis-3-Chloroallyl aldehyde + NADH + H+ in the cytosol. cis-3-Chloro-2-propene-1-ol:NAD+ oxidoreductase (EC 1.1.1.1), encoded by smu:SMU_1867c or gym:GYMC10_3212 or smc:SmuNN2025_0126 or smc:SmuNN2025_0109 or aff:H3L97_04685.

Naphthalene degradation
- (2-Naphthyl)methanol + NAD ⇌ 2-Naphthaldehyde + NADH + H+ in the cytosol. Alcohol:Nad+ Oxidoreductase (EC 1.1.1.1), encoded by smu:SMU_1867c or gym:GYMC10_3212 or smc:SmuNN2025_0126 or smc:SmuNN2025_0109 or aff:H3L97_04685.
- 1-Naphthalenemethanol + NAD ⇌ 1-Naphthaldehyde + NADH + H+ in the cytosol. 1-Hydroxymethylnaphthalene:Nad+ Oxidoreductase (EC 1.1.1.1), encoded by smu:SMU_1867c or gym:GYMC10_3212 or smc:SmuNN2025_0126 or smc:SmuNN2025_0109 or aff:H3L97_04685.

Tyrosine metabolism
- 3,4-Dihydroxymandelaldehyde + NADH + H+ ⇌ 3,4-Dihydroxyphenylethyleneglycol + NAD in the cytosol. 3,4-Dihydroxyphenylglycolaldehyde Reductase (EC 1.1.1.1), encoded by smu:SMU_1867c or gym:GYMC10_3212 or smc:SmuNN2025_0126 or smc:SmuNN2025_0109 or aff:H3L97_04685.

Retinol metabolism
- Retinol + NAD ⇌ Retinal + NADH + H+ in the cytosol. Retinol Dehydrogenase (EC 1.1.1.1, 1.1.1.105), encoded by smu:SMU_1867c or gym:GYMC10_3212 or smc:SmuNN2025_0109 or aff:H3L97_04685.

pyruvate fermentation to acetate and lactate I
- NAD + CoA + Pyruvate ⇌ NADH + CO2 + Acetyl-CoA in the cytosol. Pyruvate Dehydrogenase (EC 1.2.1.-, 1.2.1.M10, 1.2.4.1), encoded by smut:SMUGS5_00550 or smut:SMUGS5_00540 or smut:SMUGS5_06340 or lmu:LBLM1_05095 or smj:SMULJ23_0108 or smc:SmuNN2025_0116 or ppd:Ppro_1027 or smut:SMUGS5_06355.

Arachidonic acid metabolism
- 15(S)-HPETE + 2 GSH → Oxidized glutathione + 15(S)-HETE + H2O in the cytosol. Glutathione: 15-HPETE oxidoreductase (EC 1.11.1.9), encoded by bpf:BpOF4_10360.
- 5(S)-HPETE + 2 GSH → 5-HETE + H2O + Oxidized glutathione in the cytosol. Glutathione: 5-HPETE oxidoreductase (EC 1.11.1.9), encoded by bpf:BpOF4_10360.

Sphingolipid metabolism
- Digalactosylceramide + H2O ⇌ beta D-Galactose + Cerebroside in the cytosol. Digalactosylceramide galactohydrolase (EC 3.2.1.22), encoded by smu:SMU_877 or smut:SMUGS5_03905.
- Sulfatide + H2O ⇌ Sulfate + H+ + Cerebroside in the cytosol. Sulfatide sulfohydrolase (EC 3.1.6.1, 3.1.6.8), encoded by vir:X953_15095.

Taurine and hypotaurine metabolism
- ATP + Acetate ⇌ Acetylphosphate + ADP in the cytosol. Acetate Kinase (Ec:2.7.2.1) (EC 2.7.2.15), encoded by smu:SMU_1978 or achr:C2U31_11105.
- Phosphate + Acetyl-CoA ⇌ CoA + Acetylphosphate in the cytosol. Acetyl-Coa:Phosphate Acetyltransferase (EC 2.3.1.8), encoded by smj:SMULJ23_0989.

cyclic 2,3-bisphosphoglycerate biosynthesis
- ATP + 2-Phospho-D-glycerate ⇌ DPG + ADP + H+ in the cytosol. 2-phosphoglycerate kinase (EC 2.7.2.-), encoded by cgw:UR58_C0001G0492.

citrate lyase activation
- Dephospho-CoA + ATP ⇌ 2'-(5''-triphosphoribosyl)-3'-dephospho-CoA + Adenine in the cytosol. Atp:3'-Dephospho-Coa 5-Triphosphoribosyltransferase (EC 2.4.2.52, 2.7.8.25), encoded by smc:SmuNN2025_1011 or auh:AWM75_07060 or bhan:CGC63_11360.

cyanate degradation
- H+ + H2CO3 ⇌ H2O + CO2 in the cytosol. Carbonic acid hydro-lyase (EC 4.2.1.1), encoded by smu:SMU_1595 or smc:SmuNN2025_1622.

superpathway of seleno-compound metabolism
- Selenide + O-Acetyl-L-serine ⇌ Selenocysteine + Acetate in the cytosol. O3-Acetyl-L-serine acetate-lyase (adding hydrogen sulfide) (EC 2.5.1.47), encoded by smu:SMU_496.

Phosphonate and phosphinate metabolism
- Demethylphosphinothricin + Acetyl-CoA ⇌ N-Adpt + CoA + H+ in the cytosol. acetyl-CoA:demethylphosphinothricin N-acetyltransferase (EC 2.3.1.-, 2.3.1.183), encoded by sxi:SXIM_43020.
- N-Adpt + H2O + 3 ATP + 2 L-Alanine ⇌ N-Acetyldemethylphosphinothricin tripeptide + 3 PPi + 3 AMP + 6 H+ in the cytosol. N-acetyldemethylphosphinothricin:L-alanine:L-alanine ligase(AMP-forming), encoded by ag:CAJ14037.

Caprolactam degradation
- N-Cyclohexylformamide + H+ ⇌ Cyclohexyl isocyanide + H2O in the cytosol. N-cyclohexylformamide hydro-lyase (EC 4.2.1.103), encoded by lwl:FHG68_16175.
- 2-Oxepanone + H2O → 6-Hydroxyhexanoate + H+ in the cytosol. epsilon-Caprolactone lactonohydrolase (EC 3.1.1.-, 3.1.1.17), encoded by lmoi:VV02_08280 or lmoi:VV02_16325.

Zeatin biosynthesis
- tRNA + DMAPP ⇌ tRNA containing 6-isopentenyladenosine + PPi in the cytosol. delta2-isopentenyl-diphosphate:tRNA isopentenyltransferase (EC 2.5.1.75), encoded by smj:SMULJ23_0640.

enterobacterial common antigen biosynthesis
- UDP-N-acetylglucosamine + Undecaprenylphosphate ⇌ Undecaprenyl diphospho N-acetyl-glucosamine + UMP in the cytosol. Udp-N-Acetyl-D-Glucosamine:Undecaprenyl-Phosphate N-Acetyl-D-Glucosamine Phosphotransferase (EC 2.7.8.33), encoded by smu:SMU_246.

N-Glycan biosynthesis
- Dolichyl phosphate + H+ + GDP-mannose ⇌ Dolichyl phosphate D-mannose + GDP in the cytosol. GDPmannose:dolichyl-phosphate O-beta-D-mannosyltransferase (EC 2.4.1.83), encoded by nph:NP_4658A or mag:amb1082.

trehalose degradation I (low osmolarity)
- H2O + Trehalose 6-phosphate ⇌ beta-D-Glucose + beta-D-Glucose 6-phosphate in the cytosol. R06113 (EC 3.2.1.122, 3.2.1.93), encoded by smj:SMULJ23_1785.

Lipopolysaccharide biosynthesis
- UDP-2,3-bis(3-hydroxytetradecanoyl)glucosamine + Lipid X ⇌ Lipid A disaccharide + UDP in the cytosol. Udp-2,3-Bis(3-Hydroxytetradecanoyl)Glucosamine:2,3-Bis-(3-Hydroxytetradecanoyl)-Alpha-D-Glucosaminyl-1-Phosphate 2,3-Bis(3-Hydroxytetradecanoyl)-Glucosaminyltransferase (EC 2.4.1.182), encoded by bacc:BRDCF_p905.
- KDO + CTP → CMP-KDO + PPi + H+ in the cytosol. CTP:3-deoxy-D-manno-octulosonate cytidylyltransferase (EC 2.7.7.38), encoded by lyj:FKV23_08795.

Glycosphingolipid biosynthesis - ganglio series
- GM2 + H2O ⇌ GM3 + N-Acetyl-beta-D-galactosamine in the cytosol. N-Acetyl-D-galactosaminyl-(N-acetylneuraminyl)-D-galactosyl-D- glucosylceramide N-acetylhexosaminohydrolase (EC 3.2.1.52), encoded by aswu:HUW51_05890.

Penicillin and cephalosporin biosynthesis
- Penam + H2O ⇌ Penicilloic acid + H+ in the cytosol. Penicillin hydrolase (EC 3.5.2.6), encoded by sub:SUB1241 or smut:SMUGS5_00050.

beta-Alanine metabolism
- 3-Hydroxypropanoyl-CoA ⇌ Acrylyl-CoA + H2O in the cytosol. 3-Hydroxypropionyl-CoA hydro-lyase (EC 4.2.1.116, 4.2.1.17), encoded by dex:HWD60_13890.
- Acrylyl-CoA + FADH2 → FAD + Propionyl-CoA in the cytosol. Propanoyl-Coa:(Acceptor) 2,3-Oxidoreductase (EC 1.3.99.3), encoded by bmed:GYM46_11365.

unsaturated, even numbered fatty acid beta-oxidation
- 3-Hydroxybutanoyl-CoA ⇌ H2O + Crotonyl-CoA in the cytosol. Atech2 (EC 4.2.1.119, 4.2.1.17, 4.2.1.55), encoded by dex:HWD60_13890.

Synthesis and degradation of ketone bodies
- Acetoacetyl-CoA + H2O + Acetyl-CoA → HMG-CoA + CoA + H+ in the cytosol. Hydroxymethylglutaryl Coa Synthase, Mitochondrial (EC 2.3.3.10, 4.1.3.5), encoded by apo:Arcpr_0144 or smu:SMU_943c.
- NAD + (R)-3-Hydroxybutanoate ⇌ Acetoacetate + NADH + H+ in the cytosol. (R)-3-Hydroxybutanoate:NAD+ oxidoreductase (EC 1.1.1.30), no gene assigned.

Steroid degradation
- Cholesterol + NAD ⇌ Cholestenone + NADH + H+ in the cytosol. Cholesterol:Nad+ 3-Oxidoreductase (EC 1.1.1.145, 5.3.3.1), encoded by mhas:MHAS_03213.

Cyanoamino acid metabolism
- H2O + (R)-Prunasin ⇌ Mandelonitrile + ALPHA-D-GLUCOSE in the cytosol. (R)-Prunasin beta-D-glucohydrolase (EC 3.2.1.118), encoded by noa:BKM31_32915.
- (R)-Prunasin + ALPHA-D-GLUCOSE ⇌ (R)-Amygdalin + H2O in the cytosol. amygdalin beta-glucosidase (EC 3.2.1.117), encoded by noa:BKM31_32915.

Phenylpropanoid biosynthesis
- beta-D-Glucosyl-2-coumarinate + H2O ⇌ 2-Coumarinate + beta-D-Glucose in the cytosol. Beta-D-Glucosyl-2-Coumarinate Glucohydrolase (EC 3.2.1.21), encoded by noa:BKM31_32915.
- 5-Hydroxyferuloyl-CoA + S-Adenosyl-L-methionine ⇌ Sinapoyl-CoA + S-Adenosyl-homocysteine + H+ in the cytosol. S-Adenosyl-L-Methionine:Caffeoyl-Coa 3-O-Methyltransferase (EC 2.1.1.104), encoded by fnu:FN0314.

Chlorocyclohexane and chlorobenzene degradation
- Chloroacetic acid + H2O ⇌ H+ + Cl- + Glycolate in the cytosol. Chloroacetic acid halidohydrolase (EC 3.8.1.2, 3.8.1.3), encoded by lbt:AYR52_02475 or pib:BBD41_13345.
- 4-Chlorocatechol + O2 → 5-Chloro-2-hydroxymuconic semialdehyde + H+ in the cytosol. rxn03706 (EC 1.13.11.2), encoded by ecas:ECBG_01523.

Steroid hormone biosynthesis
- Estrone 3-sulfate + H2O → Estrone + Sulfate + H+ in the cytosol. Estrone 3-sulfate sulfohydrolase (EC 3.1.6.1, 3.1.6.2), encoded by vir:X953_15095.

Ether lipid metabolism
- Plasmenylethanolamine + H2O ⇌ 2-Acyl-1-(1-alkenyl)-sn-glycero-3-phosphate + H+ + Aminoethanol in the cytosol. R07385 (EC 3.1.4.4), encoded by amk:AMBLS11_15450.

Carbon fixation in photosynthetic organisms
- D-fructose-6-phosphate + Glyceraldehyde3-phosphate ⇌ D-Xylulose5-phosphate + D-Erythrose4-phosphate in the cytosol. Transketolase, Putative (EC 2.2.1.1), encoded by smj:SMULJ23_1679 or apv:Apar_0129.
- Glycerone-phosphate + D-Erythrose4-phosphate ⇌ Sedoheptulose 1,7-bisphosphate in the cytosol. Sedoheptulose 1,7-Bisphosphate D-Glyceraldehyde-3-Phosphate-Lyase (EC 4.1.2.-, 4.1.2.13), encoded by smu:SMU_99.

Lipoic acid metabolism
- (R)-Lipoic acid + ATP → PPi + Lipoyl-AMP in the cytosol. ATP:lipoate adenylyltransferase (EC 2.7.7.63), encoded by smu:SMU_131.
- Lipoyl-AMP + Apoprotein ⇌ Protein N6-(lipoyl)lysine + AMP + 2 H+ in the cytosol. rxn07585 (EC 2.7.7.63), encoded by smu:SMU_131.

Carbon fixation pathways in prokaryotes
- NADP + Propionyl-CoA ⇌ NADPH + H+ + Acrylyl-CoA in the cytosol. Propanoyl-Coa:Nadp+ 2-Oxidoreductase, Nucleus (EC 1.3.1.-, 1.3.1.84), encoded by ccx:COCOR_03605.

superpathway of cytosolic glycolysis (plants), pyruvate dehydrogenase and TCA cycle
- NAD + CoA + 2-Oxoglutarate ⇌ NADH + CO2 + Succinyl-CoA in the cytosol. 2-Oxoglutarate dehydrogenase complex (EC 1.2.1.M9, 1.2.4.2, 1.8.1.4), encoded by smj:SMULJ23_0108 or smut:SMUGS5_06355.

Biosynthesis of siderophore group nonribosomal peptides
- Isochorismate → SALC + Pyruvate in the cytosol. Isochorismate Pyruvate-Lyase (Salicylate-Forming) (EC 4.2.99.21), encoded by smut:SMUGS5_02330.

Butirosin and neomycin biosynthesis
- NAD + FMNH2 ⇌ NADH + FMN + H+ in the cytosol. FMNH2:NAD+ oxidoreductase (EC 1.5.1.-, 1.5.1.29, 1.5.1.39), encoded by lje:BUE77_07795.

glycerol degradation V
- Phosphoenolpyruvate + Glycerone → Pyruvate + Glycerone-phosphate in the cytosol. Phosphoenolpyruvate:glycerone phosphotransferase (EC 2.7.1.121), encoded by cai:Caci_1098.

Biosynthesis of ansamycins
- Aminofructose 6-phosphate + ribose-5-phosphate ⇌ Iminoerythrose 4-phosphate + Sedoheptulose7-phosphate in the cytosol. 1-deoxy-1-imino-D-erythrose 4-phosphate synthase (EC 2.2.1.1), encoded by smj:SMULJ23_1679 or apv:Apar_0129.

D-Arginine and D-ornithine metabolism
- 2,4-Diaminopentanoate + H2O + NADP ⇌ 2-Amino-4-oxopentanoate + NADPH + NH3 + H+ in the cytosol. D-Threo-2,4-Diaminopentanoate:Nadp+ Oxidoreductase(Deaminating) (EC 1.4.1.12), encoded by smu:SMU_527.
- H2O + NAD + 2,4-Diaminopentanoate ⇌ NADH + NH3 + H+ + 2-Amino-4-oxopentanoate in the cytosol. D-threo-2,4-diaminopentanoate:NAD+ oxidoreductase (deaminating) (EC 1.4.1.12), encoded by smu:SMU_527.

Steroid biosynthesis
- Squalene 2,3-oxide ⇌ Cycloartenol in the cytosol. (S)-2,3-Epoxysqualene mutase (cyclizing, cycloartenol-forming) (EC 5.4.99.8), no gene assigned.

superpathway of fatty acid biosynthesis II (plant)
- Palmitoyl-ACP + 2 H+ + Malonyl-CoA ⇌ CoA + CO2 + 3-Oxostearoyl-[acp] in the cytosol. 3-oxo-stearoyl-[acyl-carrier protein] synthase (EC 2.3.1.41), no gene assigned.

superpathway of coenzyme A biosynthesis III (mammals)
- ADP + H+ → ATP + PAN in the cytosol. type III pantothenate kinase (EC 2.7.1.33), no gene assigned.

poly(ribitol phosphate) wall teichoic acid biosynthesis I (B. subtilis)
- Undecaprenyl diphospho N-acetyl-glucosamine + UDP-N-acetyl-D-mannosamine ⇌ N-Acetyl-beta-D-mannosaminyl-1,4-N-acetyl-D- glucosaminyldiphosphoundecaprenol + UDP in the cytosol. Udp-N-Acetyl-D-Mannosamine:N-Acetyl-Beta-D-Glucosaminyldiphosphoundecaprenol Beta-1,4-N-Acetylmannosaminyltransferase (EC 2.4.1.187), no gene assigned.

muropeptide degradation
- L-alanine-D-glutamate ⇌ L-alanine-L-glutamate in the cytosol. L-alanyl-gamma-glutamate epimerase (EC 5.1.1.-, 5.1.1.20), no gene assigned.
- H2O + L-alanine-L-glutamate ⇌ L-Glutamate + L-Alanine in the cytosol. L-alanyl-gamma-L-glutamate peptidase (EC 3.4.13.18), no gene assigned.

L-lysine biosynthesis I
- Pyruvate + L-Aspartate4-semialdehyde → 2 H2O + H+ + Dihydrodipicolinate in the cytosol. Dihydrodipicolinic Acid Synthase (EC 4.2.1.52), no gene assigned.

peptidoglycan biosynthesis II (staphylococci)
- 2 [N-acetylglucosamine-N-acetylmuramoyl-L-alanyl-D-glutamyl-L-lysyl-(Gly5)-D-alanyl-D-alanine]2 diphospho-undecaprenyl + 3 H2O → N-acetylglucosamine--N-acetylmuramoyl-(tetrapeptide) diphospho-undecaprenol dimer with D,D cross-link (S. aureus) + 4 D-Alanine + Bactoprenyl diphosphate in the cytosol. RXN-11065 (EC 3.4.16.4), no gene assigned.
- 2 [N-acetylglucosamine-N-acetylmuramoyl-L-alanyl-D-glutamyl-L-lysyl-(Gly5)-D-alanyl-D-alanine]2 diphospho-undecaprenyl ⇌ D-Alanine + N-acetylglucosamine--N-acetylmuramoyl-(tetrapeptide) diphospho-undecaprenol dimer with D,D cross-link (S. aureus) in the cytosol. rxn44448_c, no gene assigned.

hydrogen sulfide biosynthesis II (mammalian)
- L-Cysteine ⇌ H2S + (2R)-2-azaniumyl-4-{[(2R)-2-azaniumyl-2-carboxylatoethyl]sulfanyl}butanoate in the cytosol. rxn45238_c, no gene assigned.

lovastatin biosynthesis
- 11 NADPH + S-Adenosyl-L-methionine + Acetyl-CoA + 18 H+ + 8 Malonyl-CoA → Dihydromonacolin L + 6 H2O + 11 NADP + 9 CoA + 8 CO2 + S-Adenosyl-homocysteine in the cytosol. Acyl-Coa:Malonyl-Coa C-Acyltransferase (Decarboxylating, Oxoacyl- And Enoyl-Reducing, Thioester-Hydrolysing) (EC 2.3.1.161), no gene assigned.

nitrite-dependent anaerobic methane oxidation
- 2 NO ⇌ N2 + O2 in the cytosol. R09996, no gene assigned.

archaetidylserine and archaetidylethanolamine biosynthesis
- 16 Oxidized-ferredoxins + (2S)-2,3-bis{[(3R,7R,11R)-3,7,11,15-tetramethylhexadecyl]oxy}propyl phosphate ⇌ 16 Reduced-ferredoxins + 16 H+ + 2,3-Bis-O-(geranylgeranyl)glycerol 1-phosphate in the cytosol. rxn45744_c, no gene assigned.

iron reduction and absorption
- 2 Fe2+ [extracellular] ⇌ 2 Fe2+ [cytosol]. RXN-9458.ce, no gene assigned.

nitrogen fixation I (ferredoxin)
- 16 H2O + 16 ATP + N2 + 8 Reduced-ferredoxins ⇌ 16 ADP + 16 Phosphate + 2 NH3 + 6 H+ + H2 + 8 Oxidized-ferredoxins in the cytosol. NITROGENASE-RXN (EC 1.18.6.1), no gene assigned.

hydrogen production I
- NAD + 2 H2 + 2 Oxidized-ferredoxins ⇌ NADH + 3 H+ + 2 Reduced-ferredoxins in the cytosol. bifurcating [FeFe] hydrogenase (EC 1.12.1.4), no gene assigned.

nitrogen fixation II (flavodoxin)
- H2O + ATP + 7 H+ + N2 + 6 Reduced-flavodoxins ⇌ ADP + Phosphate + 2 NH3 + 6 Oxidized-flavodoxins in the cytosol. Reduced Flavodoxin:Dinitrogen Oxidoreductase (Atp-Hydrolysing) (EC 1.19.6.1), no gene assigned.